One subsystem of AGORA2 Escherichia coli CB7326, a genome-scale metabolic model of Escherichia coli CB7326, version 2.01: 29 reactions and 39 genes.

- 5-Dehydro-D-gluconate + H+ + NADPH <-> D-gluconate + NADP+ in the cytosol. 5-dehydro-D-gluconate reductase (EC 1.1.1.69), no gene assigned. MetaNetX MNXR7181.
- ATP + D-gluconate -> 6-Phospho-D-gluconate + ADP + H+ in the cytosol. gluconokinase (EC 2.7.1.12), encoded by (WP_000108330.1 or ECCB7326_RS22090) or (WP_000108330.1 or ECCB7326_RS22090). Rhea 19436; KEGG R01737; MetaNetX MNXR100390.
- 6-Phospho-D-gluconate -> 2-Dehydro-3-deoxy-D-gluconate 6-phosphate + H2O in the cytosol. 6-phosphogluconate dehydratase (EC 4.2.1.12), encoded by 1005559.3.2398_2.peg. MetaNetX MNXR1874.
- 2-Dehydro-3-deoxy-D-gluconate 6-phosphate -> Glyceraldehyde 3-phosphate + Pyruvate in the cytosol. 2-dehydro-3-deoxy-phosphogluconate aldolase (EC 4.1.2.14), no gene assigned.
- 2-deoxy-D-ribose 5-phosphate(2-) <-> Acetaldehyde + Glyceraldehyde 3-phosphate in the cytosol. 2-Deoxy-D-ribose-5-phosphate acetaldehyde-lyase (EC 4.1.2.4), encoded by ECCB7326_RS27585. MetaNetX MNXR50871.
- Glyceraldehyde 3-phosphate + Sedoheptulose 7-phosphate <-> D-Erythrose 4-phosphate + D-Fructose 6-phosphate in the cytosol. Transaldolase (EC 2.2.1.2), encoded by 1005559.3.3218_41.peg or 1005559.3.5318_41.peg. KEGG R01827; MetaNetX MNXR104715.
- Sedoheptulose 1,7-bisphosphate <-> Dihydroxyacetone phosphate + D-Erythrose 4-phosphate in the cytosol. Sedoheptulose 1,7-bisphosphate D-glyceraldehyde-3-phosphate-lyase (EC 4.1.2.13), encoded by (ECCB7326_RS30515 or ECCB7326_RS19550) or ECCB7326_RS14705 or WP_000440775.1. MetaNetX MNXR2186.
- D-Erythrose 4-phosphate + D-xylulose 5-phosphate(2-) <-> D-Fructose 6-phosphate + Glyceraldehyde 3-phosphate in the cytosol. Transketolase (EC 2.2.1.1), encoded by 1005559.3.3219_42.peg or 1005559.3.3724_42.peg. KEGG R01830; MetaNetX MNXR104869.
- H+ + Thiamine diphosphate + D-xylulose 5-phosphate(2-) <-> alpha,beta-Dihydroxyethyl-ThDP + Glyceraldehyde 3-phosphate in the cytosol. D-xylulose-5-phosphate:thiamin diphosphate glycolaldehydetransferase, encoded by WP_000006821.1.
- alpha-D-Ribose 5-phosphate + D-xylulose 5-phosphate(2-) <-> Glyceraldehyde 3-phosphate + Sedoheptulose 7-phosphate in the cytosol. Transketolase (EC 2.2.1.1), encoded by 1005559.3.3219_42.peg or 1005559.3.3724_42.peg. MetaNetX MNXR104868.
- ATP + Sedoheptulose 7-phosphate -> ADP + H+ + Sedoheptulose 1,7-bisphosphate in the cytosol. ATPSedoheptulose 7-phosphate 1-phosphotransferase (EC 2.7.1.11), encoded by ECCB7326_RS25080. MetaNetX MNXR4174.
- 6-Phospho-D-gluconate + NADP+ -> CO2 + NADPH + D-ribulose 5-phosphate(2-) in the cytosol. Phosphogluconate Dehydrogenase (EC 1.1.1.351, 1.1.1.44), encoded by 1005559.3.2687_18.peg. Rhea 10119; KEGG R01528; MetaNetX MNXR100389.
- D-ribulose 5-phosphate(2-) <-> D-xylulose 5-phosphate(2-) in the cytosol. Ribulose 5-Phosphate 3-Epimerase (EC 5.1.3.1), encoded by WP_000816280.1 or ECCB7326_RS21810. KEGG R01529; MetaNetX MNXR104083.
- alpha-D-Ribose 5-phosphate <-> D-ribulose 5-phosphate(2-) in the cytosol. Ribose-5-Phosphate Isomerase (EC 5.3.1.6), no gene assigned. MetaNetX MNXR104084.
- ATP + 2-deoxy-D-ribose -> 2-deoxy-D-ribose 5-phosphate(2-) + ADP + H+ in the cytosol. Deoxyribokinase (EC 2.7.1.15), encoded by WP_001300603.1 or WP_000621641.1 or ECCB7326_RS24240. Rhea 30874; KEGG R02750; MetaNetX MNXR97781.
- 2-Deoxy-D-ribose 1-phosphate <-> 2-deoxy-D-ribose 5-phosphate(2-) in the cytosol. 2-Deoxy-D-Ribose 1-Phosphate 1, 5-Phosphomutase Ec:5.4.2.7, encoded by (WP_000816471.1 or ECCB7326_RS27595) or ECCB7326_RS26420. MetaNetX MNXR4396.
- D-Glucose 6-phosphate + NADP+ -> 6-phospho-D-glucono-1,5-lactone + H+ + NADPH in the cytosol. glucose 6-phosphate dehydrogenase, encoded by WP_000301737.1 or ECCB7326_RS12830.
- 6-phospho-D-glucono-1,5-lactone + H2O -> 6-Phospho-D-gluconate + H+ in the cytosol. 6-Phosphogluconolactonase (EC 3.1.1.31), encoded by 1005559.3.822_32.peg. Rhea 12559; KEGG R02035; MetaNetX MNXR102539.
- D-glucose [periplasm] + H2O [periplasm] + Ubiquinone-8 [cytosol] -> D-gluconate [periplasm] + H+ [periplasm] + Ubiquinol-8 [cytosol]. Glucose dehydrogenase (ubiquinone-8 as acceptor), periplasmatic, no gene assigned.
- beta D-glucose + Menaquinone 8 <-> Gluconolactone + Menaquinol 8 in the cytosol. beta-D-Glucose:quinone 1-oxoreductase (menaquinone), encoded by 1005559.3.106_17.peg or 1005559.3.107_17.peg or 1005559.3.108_17.peg.
- beta D-glucose + Ubiquinone-8 -> Gluconolactone + Ubiquinol-8 in the cytosol. beta-D-Glucose:quinone 1-oxoreductase (ubiquinone), irreversible, encoded by 1005559.3.106_17.peg or 1005559.3.107_17.peg or 1005559.3.108_17.peg.
- Sedoheptulose + ATP <-> Sedoheptulose 1-phosphate + ADP + H+ in the cytosol. ATP:Sedoheptulose 1-Phosphotransferase (EC 2.7.1.3), encoded by ECCB7326_RS25410. KEGG R03819.
- 5-Dehydro-D-gluconate + H+ + NADH <-> L-Idonate + NAD+ in the cytosol. L-idonate 5-dehydrogenase (EC 1.1.1.264), no gene assigned. MetaNetX MNXR21918.
- alpha-D-Ribose 1-phosphate <-> alpha-D-Ribose 5-phosphate in the cytosol. Phosphopentomutase (EC 5.4.2.-, 5.4.2.2, 5.4.2.7), encoded by (WP_000816471.1 or ECCB7326_RS27595) or (WP_000775783.1 or ECCB7326_RS09920) or ECCB7326_RS26420. MetaNetX MNXR103115.
- ATP + alpha-D-Ribose 5-phosphate <-> AMP + H+ + 5-Phospho-alpha-D-ribose 1-diphosphate in the cytosol. Phosphoribosylpyrophosphate Synthetase (EC 2.7.6.1), encoded by ECCB7326_RS08575 or WP_001298109.1. MetaNetX MNXR103215.
- ATP + D-ribose -> ADP + H+ + alpha-D-Ribose 5-phosphate in the cytosol. Ribokinase (EC 2.7.1.15), encoded by ECCB7326_RS24240 or WP_001300603.1 or WP_000621641.1. MetaNetX MNXR103431.
- ATP + D-ribulose -> ADP + H+ + D-ribulose 5-phosphate(2-) in the cytosol. D-Ribulokinase (EC 2.7.1.47), encoded by (WP_000951872.1 or ECCB7326_RS00230) or (WP_001195634.1 or ECCB7326_RS14740).
- ATP + L-Ribulose -> ADP + H+ + L-Ribulose 5-phosphate in the cytosol. L-ribulokinase (L-ribulose) (EC 2.7.1.16), encoded by WP_000951872.1 or ECCB7326_RS00230. MetaNetX MNXR5448.
- ATP + D-xylulose -> ADP + H+ + D-xylulose 5-phosphate(2-) in the cytosol. Xylulokinase (EC 2.7.1.17), encoded by ECCB7326_RS22965. KEGG R01639; MetaNetX MNXR105255.

Genes: WP_001300603.1, WP_000621641.1, ECCB7326_RS24240, ECCB7326_RS27585, 1005559.3.2398_2.peg, ECCB7326_RS30515, ECCB7326_RS19550, ECCB7326_RS14705, WP_000440775.1, WP_000301737.1, ECCB7326_RS12830, 1005559.3.2687_18.peg, WP_000108330.1, ECCB7326_RS22090, 1005559.3.106_17.peg, 1005559.3.107_17.peg, 1005559.3.108_17.peg, ECCB7326_RS25410, ECCB7326_RS25080, 1005559.3.822_32.peg, WP_000816471.1, ECCB7326_RS27595, WP_000775783.1, ECCB7326_RS09920, ECCB7326_RS26420, ECCB7326_RS08575, WP_001298109.1, WP_000951872.1, ECCB7326_RS00230, WP_001195634.1, ECCB7326_RS14740, WP_000816280.1, ECCB7326_RS21810, 1005559.3.3218_41.peg, 1005559.3.5318_41.peg, WP_000006821.1, 1005559.3.3219_42.peg, 1005559.3.3724_42.peg, ECCB7326_RS22965

Subsystem: Pentose phosphate pathway